reduced_model_S22 (LewisLabUCSD/iCHO3K): KERATAN SULFATE METABOLISM
Organism: an organism or community that the file does not name
75 reactions and 12 genes.

- h2o + keratan sulfate i => l-fucose + keratan sulfate i, degradation product 1 in the lysosome. alpha-fucosidase, lysosomal, encoded by Fuca1.
- h2o + keratan sulfate i, degradation product 1 => protein-linked asparagine residue (n-glycosylation site) + keratan sulfate i, degradation product 2 in the lysosome. glycosylasparaginase, lysosomal, encoded by Aga.
- h2o + keratan sulfate i, degradation product 2 => n-acetyl-d-glucosamine + keratan sulfate i, degradation product 3 in the lysosome. endo-beta-N-acetylglucosaminidase, lysosomal, no gene assigned.
- h2o + keratan sulfate i, degradation product 3 => n-acetylneuraminate + keratan sulfate i, degradation product 4 in the lysosome. sialidase, lysosomal, encoded by Ctsa and Glb1 and Galns and Neu1.
- h2o + keratan sulfate i, degradation product 4 => H+ + sulfate + keratan sulfate i, degradation product 5 in the lysosome. galactose-6-sulfate sulfatase, lysosomal, encoded by Ctsa and Glb1 and Galns and Neu1.
- 2 h2o + keratan sulfate i, degradation product 5 => 2 d-galactose + keratan sulfate i, degradation product 6 in the lysosome. beta-galactosidase, lysosomal, encoded by (Ctsa and Glb1 and Galns and Neu1) or (Ctsa and Glb1).
- 3 h2o + keratan sulfate i, degradation product 6 => 2 n-acetyl-d-glucosamine + H+ + sulfate + keratan sulfate i, degradation product 8 in the lysosome. Beta-N-Acetylhexosaminidase A, Lysosomal, encoded by Hexa or (Hexa and LOC100756663 and LOC100756951 and LOC100766960).
- h2o + keratan sulfate i, degradation product 8 => d-galactose + keratan sulfate i, degradation product 9 in the lysosome. beta-galactosidase, lysosomal, encoded by (Ctsa and Glb1 and Galns and Neu1) or (Ctsa and Glb1).
- 2 h2o + keratan sulfate i, degradation product 9 => n-acetyl-d-glucosamine + H+ + keratan sulfate i, degradation product 11 + sulfate in the lysosome. Beta-N-Acetylhexosaminidase A, Lysosomal, encoded by Hexa or (Hexa and LOC100756663 and LOC100756951 and LOC100766960).
- h2o + keratan sulfate i, degradation product 11 => d-galactose + keratan sulfate i, degradation product 12 in the lysosome. beta-galactosidase, lysosomal, encoded by (Ctsa and Glb1 and Galns and Neu1) or (Ctsa and Glb1).
- 2 h2o + keratan sulfate i, degradation product 12 => n-acetyl-d-glucosamine + H+ + sulfate + keratan sulfate i, degradation product 14 in the lysosome. Beta-N-Acetylhexosaminidase A, Lysosomal, encoded by Hexa or (Hexa and LOC100756663 and LOC100756951 and LOC100766960).
- h2o + keratan sulfate i, degradation product 14 => d-galactose + keratan sulfate i, degradation product 15 in the lysosome. beta-galactosidase, lysosomal, encoded by (Ctsa and Glb1 and Galns and Neu1) or (Ctsa and Glb1).
- 2 h2o + keratan sulfate i, degradation product 15 => n-acetyl-d-glucosamine + H+ + sulfate + keratan sulfate i, degradation product 17 in the lysosome. Beta-N-Acetylhexosaminidase A, Lysosomal, encoded by Hexa or (Hexa and LOC100756663 and LOC100756951 and LOC100766960).
- h2o + keratan sulfate i, degradation product 17 => d-galactose + keratan sulfate i, degradation product 18 in the lysosome. beta-galactosidase, lysosomal, encoded by (Ctsa and Glb1 and Galns and Neu1) or (Ctsa and Glb1).
- 2 h2o + keratan sulfate i, degradation product 18 => n-acetyl-d-glucosamine + H+ + sulfate + keratan sulfate i, degradation product 20 in the lysosome. Beta-N-Acetylhexosaminidase A, Lysosomal, encoded by Hexa or (Hexa and LOC100756663 and LOC100756951 and LOC100766960).
- h2o + keratan sulfate i, degradation product 20 => d-galactose + keratan sulfate i, degradation product 21 in the lysosome. beta-galactosidase, lysosomal, encoded by (Ctsa and Glb1 and Galns and Neu1) or (Ctsa and Glb1).
- 2 h2o + keratan sulfate i, degradation product 21 => n-acetyl-d-glucosamine + H+ + sulfate + keratan sulfate i, degradation product 23 in the lysosome. Beta-N-Acetylhexosaminidase A, Lysosomal, encoded by Hexa or (Hexa and LOC100756663 and LOC100756951 and LOC100766960).
- h2o + keratan sulfate i, degradation product 23 => d-galactose + keratan sulfate i, degradation product 24 in the lysosome. beta-galactosidase, lysosomal, encoded by (Ctsa and Glb1 and Galns and Neu1) or (Ctsa and Glb1).
- 2 h2o + keratan sulfate i, degradation product 24 => n-acetyl-d-glucosamine + H+ + sulfate + keratan sulfate i, degradation product 26 in the lysosome. Beta-N-Acetylhexosaminidase A, Lysosomal, encoded by Hexa or (Hexa and LOC100756663 and LOC100756951 and LOC100766960).
- h2o + keratan sulfate i, degradation product 26 => d-galactose + keratan sulfate i, degradation product 27 in the lysosome. beta-galactosidase, lysosomal, encoded by (Ctsa and Glb1 and Galns and Neu1) or (Ctsa and Glb1).
- 2 h2o + keratan sulfate i, degradation product 27 => n-acetyl-d-glucosamine + H+ + sulfate + keratan sulfate i, degradation product 29 in the lysosome. Beta-N-Acetylhexosaminidase A, Lysosomal, encoded by Hexa or (Hexa and LOC100756663 and LOC100756951 and LOC100766960).
- h2o + keratan sulfate i, degradation product 29 => d-galactose + keratan sulfate i, degradation product 30 in the lysosome. beta-galactosidase, lysosomal, encoded by (Ctsa and Glb1 and Galns and Neu1) or (Ctsa and Glb1).
- 2 h2o + keratan sulfate i, degradation product 30 => n-acetyl-d-glucosamine + H+ + sulfate + keratan sulfate i, degradation product 32 in the lysosome. Beta-N-Acetylhexosaminidase A, Lysosomal, encoded by Hexa or (Hexa and LOC100756663 and LOC100756951 and LOC100766960).
- h2o + keratan sulfate i, degradation product 32 => d-galactose + keratan sulfate i, degradation product 33 in the lysosome. beta-galactosidase, lysosomal, encoded by (Ctsa and Glb1 and Galns and Neu1) or (Ctsa and Glb1).
- 2 h2o + keratan sulfate i, degradation product 33 => n-acetyl-d-glucosamine + H+ + sulfate + keratan sulfate i, degradation product 35 in the lysosome. Beta-N-Acetylhexosaminidase A, Lysosomal, encoded by Hexa or (Hexa and LOC100756663 and LOC100756951 and LOC100766960).
- h2o + keratan sulfate i, degradation product 35 => d-galactose + keratan sulfate i, degradation product 36 in the lysosome. beta-galactosidase, lysosomal, encoded by (Ctsa and Glb1 and Galns and Neu1) or (Ctsa and Glb1).
- 2 h2o + keratan sulfate i, degradation product 36 => n-acetyl-d-glucosamine + H+ + sulfate + keratan sulfate i, degradation product 38 in the lysosome. Beta-N-Acetylhexosaminidase A, Lysosomal, encoded by Hexa or (Hexa and LOC100756663 and LOC100756951 and LOC100766960).
- h2o + keratan sulfate i, degradation product 38 => d-galactose + keratan sulfate i, degradation product 39 in the lysosome. beta-galactosidase, lysosomal, encoded by (Ctsa and Glb1 and Galns and Neu1) or (Ctsa and Glb1).
- h2o + keratan sulfate i, degradation product 39 => n-acetyl-d-glucosamine + keratan sulfate i, degradation product 40 in the lysosome. beta-N-acetylhexosaminidase, lysosomal, encoded by (Hexa and (LOC100756663 or LOC100756951 or LOC100766960)) or Hexa or LOC100756663 or LOC100756951 or LOC100766960.
- h2o + keratan sulfate i, degradation product 40 => d-galactose + keratan sulfate i, degradation product 41 in the lysosome. beta-galactosidase, lysosomal, encoded by (Ctsa and Glb1 and Galns and Neu1) or (Ctsa and Glb1).
- h2o + keratan sulfate i, degradation product 41 => n-acetyl-d-glucosamine + (alpha-d-mannosyl)2-beta-d-mannosyl-n-acetylglucosamine in the lysosome. beta-N-acetylhexosaminidase, lysosomal, encoded by (Hexa and (LOC100756663 or LOC100756951 or LOC100766960)) or Hexa or LOC100756663 or LOC100756951 or LOC100766960.
- h2o + keratan sulfate ii (core 2-linked), degradation product 1 <=> H+ + sulfate + keratan sulfate ii (core 2-linked), degradation product 2 in the lysosome. galactose-6-sulfate sulfatase, lysosomal, encoded by Ctsa and Glb1 and Galns and Neu1.
- 2 h2o + keratan sulfate ii (core 2-linked), degradation product 2 => 2 d-galactose + keratan sulfate ii (core 2-linked), degradation product 3 in the lysosome. beta-galactosidase, lysosomal, encoded by (Ctsa and Glb1 and Galns and Neu1) or (Ctsa and Glb1).
- 2 h2o + keratan sulfate ii (core 2-linked), degradation product 3 => n-acetyl-d-glucosamine + H+ + sulfate + keratan sulfate ii (core 2-linked), degradation product 5 in the lysosome. Beta-N-Acetylhexosaminidase A, Lysosomal, encoded by Hexa or (Hexa and LOC100756663 and LOC100756951 and LOC100766960).
- h2o + keratan sulfate ii (core 2-linked), degradation product 5 => d-galactose + keratan sulfate ii (core 2-linked), degradation product 6 in the lysosome. beta-galactosidase, lysosomal, encoded by (Ctsa and Glb1 and Galns and Neu1) or (Ctsa and Glb1).
- 2 h2o + keratan sulfate ii (core 2-linked), degradation product 6 => n-acetyl-d-glucosamine + H+ + sulfate + keratan sulfate ii (core 2-linked), degradation product 8 in the lysosome. Beta-N-Acetylhexosaminidase A, Lysosomal, encoded by Hexa or (Hexa and LOC100756663 and LOC100756951 and LOC100766960).
- h2o + keratan sulfate ii (core 2-linked), degradation product 8 => d-galactose + keratan sulfate ii (core 2-linked), degradation product 9 in the lysosome. beta-galactosidase, lysosomal, encoded by (Ctsa and Glb1 and Galns and Neu1) or (Ctsa and Glb1).
- h2o + keratan sulfate ii (core 2-linked), degradation product 9 => n-acetyl-d-glucosamine + f1alpha in the lysosome. beta-N-acetylhexosaminidase, lysosomal, encoded by (Hexa and (LOC100756663 or LOC100756951 or LOC100766960)) or Hexa or LOC100756663 or LOC100756951 or LOC100766960.
- h2o + f1alpha => d-galactose + core6 g in the lysosome. beta-galactosidase, lysosomal, encoded by (Ctsa and Glb1 and Galns and Neu1) or (Ctsa and Glb1).
- h2o + core6 g => n-acetyl-d-glucosamine + tn antigen g in the lysosome. N-acetylglucosaminidase, lysosomal, no gene assigned.
- H+ + tn antigen g + udp c9h11n2o12p2 => protein-linked serine residue (glycosaminoglycan attachment site) + udp-n-acetyl-d-galactosamine in the lysosome. Alpha-N-Acetylgalactosaminidase, encoded by Naga.
- H+ + tn antigen g + udp c9h11n2o12p2 => udp-n-acetyl-d-galactosamine + protein-linked serine or threonine residue (o-glycosylation site) in the lysosome. N-acetylgalactosaminidase, alpha-, encoded by Naga.
- h2o + keratan sulfate ii (core 2-linked), degradation product 3 <=> H+ + sulfate + keratan sulfate ii (core 2-linked), degradation product 4 in the lysosome. N-acetylglucosamine-6-sulfatase, lysosomal, encoded by Gns.
- h2o + keratan sulfate ii (core 2-linked), degradation product 4 => n-acetyl-d-glucosamine + keratan sulfate ii (core 2-linked), degradation product 5 in the lysosome. beta-N-acetylhexosaminidase, lysosomal, encoded by (Hexa and (LOC100756663 or LOC100756951 or LOC100766960)) or Hexa or LOC100756663 or LOC100756951 or LOC100766960.
- h2o + keratan sulfate ii (core 2-linked), degradation product 6 <=> H+ + sulfate + keratan sulfate ii (core 2-linked), degradation product 7 in the lysosome. N-acetylglucosamine-6-sulfatase, lysosomal, encoded by Gns.
- h2o + keratan sulfate ii (core 2-linked), degradation product 7 => n-acetyl-d-glucosamine + keratan sulfate ii (core 2-linked), degradation product 8 in the lysosome. beta-N-acetylhexosaminidase, lysosomal, encoded by (Hexa and (LOC100756663 or LOC100756951 or LOC100766960)) or Hexa or LOC100756663 or LOC100756951 or LOC100766960.
- h2o + keratan sulfate ii (core 4-linked), degradation product 1 <=> H+ + sulfate + keratan sulfate ii (core 4-linked), degradation product 2 in the lysosome. galactose-6-sulfate sulfatase, lysosomal, encoded by Ctsa and Glb1 and Galns and Neu1.
- 2 h2o + keratan sulfate ii (core 4-linked), degradation product 2 => 2 d-galactose + keratan sulfate ii (core 4-linked), degradation product 3 in the lysosome. beta-galactosidase, lysosomal, encoded by (Ctsa and Glb1 and Galns and Neu1) or (Ctsa and Glb1).
- 3 h2o + keratan sulfate ii (core 4-linked), degradation product 3 => 2 n-acetyl-d-glucosamine + H+ + sulfate + keratan sulfate ii (core 2-linked), degradation product 5 in the lysosome. Beta-N-Acetylhexosaminidase A, Lysosomal, encoded by Hexa or (Hexa and LOC100756663 and LOC100756951 and LOC100766960).
- h2o + keratan sulfate ii (core 4-linked), degradation product 3 <=> H+ + sulfate + keratan sulfate ii (core 4-linked), degradation product 4 in the lysosome. N-acetylglucosamine-6-sulfatase, lysosomal, encoded by Gns.
- 2 h2o + keratan sulfate ii (core 4-linked), degradation product 4 => 2 n-acetyl-d-glucosamine + keratan sulfate ii (core 2-linked), degradation product 5 in the lysosome. beta-N-acetylhexosaminidase, lysosomal, encoded by (Hexa and (LOC100756663 or LOC100756951 or LOC100766960)) or Hexa or LOC100756663 or LOC100756951 or LOC100766960.
- h2o + keratan sulfate i, degradation product 36 => H+ + sulfate + keratan sulfate i, degradation product 37 in the lysosome. N-acetylglucosamine-6-sulfatase, lysosomal, encoded by Gns.
- h2o + keratan sulfate i, degradation product 37 => n-acetyl-d-glucosamine + keratan sulfate i, degradation product 38 in the lysosome. beta-N-acetylhexosaminidase, lysosomal, encoded by (Hexa and (LOC100756663 or LOC100756951 or LOC100766960)) or Hexa or LOC100756663 or LOC100756951 or LOC100766960.
- h2o + keratan sulfate i, degradation product 33 => H+ + sulfate + keratan sulfate i, degradation product 34 in the lysosome. N-acetylglucosamine-6-sulfatase, lysosomal, encoded by Gns.
- h2o + keratan sulfate i, degradation product 34 => n-acetyl-d-glucosamine + keratan sulfate i, degradation product 35 in the lysosome. beta-N-acetylhexosaminidase, lysosomal, encoded by (Hexa and (LOC100756663 or LOC100756951 or LOC100766960)) or Hexa or LOC100756663 or LOC100756951 or LOC100766960.
- h2o + keratan sulfate i, degradation product 30 => H+ + sulfate + keratan sulfate i, degradation product 31 in the lysosome. N-acetylglucosamine-6-sulfatase, lysosomal, encoded by Gns.
- h2o + keratan sulfate i, degradation product 31 => n-acetyl-d-glucosamine + keratan sulfate i, degradation product 32 in the lysosome. beta-N-acetylhexosaminidase, lysosomal, encoded by (Hexa and (LOC100756663 or LOC100756951 or LOC100766960)) or Hexa or LOC100756663 or LOC100756951 or LOC100766960.
- h2o + keratan sulfate i, degradation product 27 => H+ + sulfate + keratan sulfate i, degradation product 28 in the lysosome. N-acetylglucosamine-6-sulfatase, lysosomal, encoded by Gns.
- h2o + keratan sulfate i, degradation product 28 => n-acetyl-d-glucosamine + keratan sulfate i, degradation product 29 in the lysosome. beta-N-acetylhexosaminidase, lysosomal, encoded by (Hexa and (LOC100756663 or LOC100756951 or LOC100766960)) or Hexa or LOC100756663 or LOC100756951 or LOC100766960.
- h2o + keratan sulfate i, degradation product 24 => H+ + sulfate + keratan sulfate i, degradation product 25 in the lysosome. N-acetylglucosamine-6-sulfatase, lysosomal, encoded by Gns.
- h2o + keratan sulfate i, degradation product 25 => n-acetyl-d-glucosamine + keratan sulfate i, degradation product 26 in the lysosome. beta-N-acetylhexosaminidase, lysosomal, encoded by (Hexa and (LOC100756663 or LOC100756951 or LOC100766960)) or Hexa or LOC100756663 or LOC100756951 or LOC100766960.
- h2o + keratan sulfate i, degradation product 21 => H+ + sulfate + keratan sulfate i, degradation product 22 in the lysosome. N-acetylglucosamine-6-sulfatase, lysosomal, encoded by Gns.
- h2o + keratan sulfate i, degradation product 22 => n-acetyl-d-glucosamine + keratan sulfate i, degradation product 23 in the lysosome. beta-N-acetylhexosaminidase, lysosomal, encoded by (Hexa and (LOC100756663 or LOC100756951 or LOC100766960)) or Hexa or LOC100756663 or LOC100756951 or LOC100766960.
- h2o + keratan sulfate i, degradation product 18 => H+ + sulfate + keratan sulfate i, degradation product 19 in the lysosome. N-acetylglucosamine-6-sulfatase, lysosomal, encoded by Gns.
- h2o + keratan sulfate i, degradation product 19 => n-acetyl-d-glucosamine + keratan sulfate i, degradation product 20 in the lysosome. beta-N-acetylhexosaminidase, lysosomal, encoded by (Hexa and (LOC100756663 or LOC100756951 or LOC100766960)) or Hexa or LOC100756663 or LOC100756951 or LOC100766960.
- h2o + keratan sulfate i, degradation product 15 => H+ + sulfate + keratan sulfate i, degradation product 16 in the lysosome. N-acetylglucosamine-6-sulfatase, lysosomal, encoded by Gns.
- h2o + keratan sulfate i, degradation product 16 => n-acetyl-d-glucosamine + keratan sulfate i, degradation product 17 in the lysosome. beta-N-acetylhexosaminidase, lysosomal, encoded by (Hexa and (LOC100756663 or LOC100756951 or LOC100766960)) or Hexa or LOC100756663 or LOC100756951 or LOC100766960.
- h2o + keratan sulfate i, degradation product 12 => H+ + sulfate + keratan sulfate i, degradation product 13 in the lysosome. N-acetylglucosamine-6-sulfatase, lysosomal, encoded by Gns.
- h2o + keratan sulfate i, degradation product 13 => n-acetyl-d-glucosamine + keratan sulfate i, degradation product 14 in the lysosome. beta-N-acetylhexosaminidase, lysosomal, encoded by (Hexa and (LOC100756663 or LOC100756951 or LOC100766960)) or Hexa or LOC100756663 or LOC100756951 or LOC100766960.
- h2o + keratan sulfate i, degradation product 9 => H+ + sulfate + keratan sulfate i, degradation product 10 in the lysosome. N-acetylglucosamine-6-sulfatase, lysosomal, encoded by Gns.
- h2o + keratan sulfate i, degradation product 10 => n-acetyl-d-glucosamine + keratan sulfate i, degradation product 11 in the lysosome. beta-N-acetylhexosaminidase, lysosomal, encoded by (Hexa and (LOC100756663 or LOC100756951 or LOC100766960)) or Hexa or LOC100756663 or LOC100756951 or LOC100766960.
- h2o + keratan sulfate i, degradation product 6 => H+ + sulfate + keratan sulfate i, degradation product 7 in the lysosome. N-acetylglucosamine-6-sulfatase, lysosomal, encoded by Gns.
- 2 h2o + keratan sulfate i, degradation product 7 => 2 n-acetyl-d-glucosamine + keratan sulfate i, degradation product 8 in the lysosome. beta-N-acetylhexosaminidase, lysosomal, encoded by (Hexa and (LOC100756663 or LOC100756951 or LOC100766960)) or Hexa or LOC100756663 or LOC100756951 or LOC100766960.
- h2o + keratan sulfate ii (core 2-linked) => n-acetylneuraminate + keratan sulfate ii (core 2-linked), degradation product 1 in the lysosome. sialidase, lysosomal, encoded by Ctsa and Glb1 and Galns and Neu1.
- h2o + keratan sulfate ii (core 4-linked) => n-acetylneuraminate + keratan sulfate ii (core 4-linked), degradation product 1 in the lysosome. sialidase, lysosomal, encoded by Ctsa and Glb1 and Galns and Neu1.